One subsystem of iSG676_ce (TrinhLab/ctherm-gem), a genome-scale metabolic model of an organism or community that the file does not name: 12 reactions and 13 genes.
The model file names no subsystems; reactions are grouped by the subsystem or pathway that their identifiers have in BiGG, VMH, KEGG or MetaCyc, so a group may be only a fragment of its pathway.

1. Adenosylhomocysteinase, EC 3.3.1.1
   S-Adenosyl-L-homocysteine + H2O => Adenosine + L-Homocysteine  (cytosol)
   Genes: CLO1313_RS05380

2. Methionine synthase, EC 2.1.1.13
   5-Methyltetrahydrofolate + L-Homocysteine => L-Methionine + 5,6,7,8-Tetrahydrofolate  (cytosol)
   Genes: CLO1313_RS08015 or CLO1313_RS08010 or CLO1313_RS07985 or CLO1313_RS07980 or CLO1313_RS01885

3. Methionine adenosyltransferase, EC 2.5.1.6
   ATP + H2O + L-Methionine => S-Adenosyl-L-methionine + Phosphate + Diphosphate  (cytosol)
   Genes: CLO1313_RS14860

4. 5-methyltetrahydropteroyltriglutamate---homocysteine S-methyltransferase, EC 2.1.1.14
   L-Homocysteine + 5 Methyltetrahydropteroyltri L glutamate C25H36N8O12 => Tetrahydropteroyltri L glutamate + L-Methionine  (cytosol)
   Genes: CLO1313_RS07980

5. Homoserine O-succinyltransferase, EC 2.3.1.46
   L-Homoserine + Succinyl-CoA => Coenzyme A + O-Succinyl-L-homoserine  (cytosol)
   Genes: CLO1313_RS12860

6. O-succinyl-L-homoserine succinate-lyase (adding hydrogen sulfide), EC 2.5.1.-, 2.5.1.48
   Hydrogen sulfide + O-Succinyl-L-homoserine => L-Homocysteine + Succinate  (cytosol)
   Genes: CLO1313_RS11800 or CLO1313_RS01965

7. O-Succinyl-L-homoserine succinate-lyase (adding cysteine), EC 2.5.1.48
   L-Cysteine + O-Succinyl-L-homoserine <=> L-Cystathionine + H+ + Succinate  (cytosol)
   Genes: CLO1313_RS11800 or CLO1313_RS01965

8. Cystathionine g lyase, EC 4.4.1.1
   L-Cystathionine + H2O => 2-Oxobutanoate + L-Cysteine + Ammonia  (cytosol)
   Genes: CLO1313_RS11800 or CLO1313_RS01965

9. O-Acetyl-L-homoserine succinate-lyase, EC 2.5.1.48
   O Acetyl L homoserine + L-Cysteine <=> Acetate + L-Cystathionine + H+  (cytosol)
   Genes: CLO1313_RS11800 or CLO1313_RS01965

10. Cystathionine b-lyase, EC 4.4.1.8
   L-Cystathionine + H2O => L-Homocysteine + Ammonia + Pyruvate  (cytosol)
   Genes: CLO1313_RS11800 or CLO1313_RS01965 or CLO1313_RS01970

11. Homoserine O trans acetylase, EC 2.3.1.31
   Acetyl-CoA + L-Homoserine <=> O Acetyl L homoserine + Coenzyme A  (cytosol)

12. O-acetyl-L-homoserine:hydrogen sulfide S-(3-amino-3-carboxypropyl)transferase, EC 2.5.1.49
   O Acetyl L homoserine + Hydrogen sulfide => Acetate + L-Homocysteine  (cytosol)
   Genes: CLO1313_RS12845 or CLO1313_RS11850

Genes: CLO1313_RS14860, CLO1313_RS05380, CLO1313_RS08015, CLO1313_RS08010, CLO1313_RS07985, CLO1313_RS07980, CLO1313_RS01885, CLO1313_RS11800, CLO1313_RS01965, CLO1313_RS01970, CLO1313_RS12845, CLO1313_RS11850, CLO1313_RS12860

Subsystem: Methionine Metabolism